One subsystem of L_lactis_NZ9000 (DriesClose/Validation-PaRMMoSaHN), a genome-scale metabolic model of an organism or community that the file does not name: 10 reactions and 3 genes.

1. 5,10-Methylenetetrahydrofolate:dUMP C-methyltransferase, EC 2.1.1.45
   5-10-Methylenetetrahydrofolate + dUMP -> Dihydrofolate + dTMP  (cytosol)
   Genes: KDHFCO_05035

2. TMDSf, EC 2.1.1.45
   5-10-Methylenetetrahydrofolate + dUMP + FMNH2 <-> H+ + FMN + Tetrahydrofolate + dTMP  (cytosol)
   Genes: KDHFCO_05035

3. 5,6,7,8-Tetrahydrofolate:NAD+ oxidoreductase, EC 1.5.1.3, 1.5.1.4
   NAD + Tetrahydrofolate <-> H+ + NADH + Dihydrofolate  (cytosol)
   Genes: KDHFCO_07035

4. 5,6,7,8-Tetrahydrofolate:NADP+ oxidoreductase, EC 1.5.1.3, 1.5.1.4
   NADP + Tetrahydrofolate <-> H+ + NADPH + Dihydrofolate  (cytosol)
   Genes: KDHFCO_07035

5. Dihydrofolate:NAD+ oxidoreductase, EC 1.5.1.3, 1.5.1.4
   NAD + Dihydrofolate <-> H+ + NADH + Folate  (cytosol)
   Genes: KDHFCO_07035

6. Dihydrofolate:NADP+ oxidoreductase, EC 1.5.1.3, 1.5.1.4
   H+ + NADPH + Folate -> NADP + Dihydrofolate  (cytosol)
   Genes: KDHFCO_07035

7. 5,6,7,8-tetrahydrofolate:NADP+ oxidoreductase, EC 1.5.1.3, 1.5.1.4
   2 H+ + 2 NADPH + Folate -> 2 NADP + Tetrahydrofolate  (cytosol)
   Genes: KDHFCO_07035

8. 5,10-Methylenetetrahydrofolate:glycine hydroxymethyltransferase, EC 2.1.2.1
   H2O + Glycine + 5-10-Methylenetetrahydrofolate <-> L-Serine + Tetrahydrofolate  (cytosol)
   Genes: KDHFCO_02995

9. 5,10-methylenetetrahydromethanopterin:glycine hydroxymethyltransferase, EC 2.1.2.1
   L-Serine + H4MPT -> H2O + Glycine + 5,10-Methylenetetrahydromethanopterin  (cytosol)
   Genes: KDHFCO_02995 Closed in the default model.

10. 5,6,7,8-Tetrahydrofolate:NAD+ oxidoreductase, EC 1.5.1.3, 1.5.1.4
   2 H+ + 2 NADH + Folate -> 2 NAD + Tetrahydrofolate  (cytosol)
   Genes: KDHFCO_07035

Subsystem: dTMP de novo biosynthesis (mitochondrial)